Membrane Lipid Metabolism in an organism or community that the file does not name
Subsystem of iCTH725 (maranasgroup/iCTH669), a genome-scale metabolic model of an organism or community that the file does not name. It holds 11 reactions and 7 genes.
The model file names no subsystems; reactions are grouped by the subsystem or pathway that their identifiers have in BiGG, VMH, KEGG or MetaCyc, so a group may be only a fragment of its pathway.

1. 3-hydroxyacyl-CoA dehydratase (3-hydroxydodecanoyl-CoA), EC 4.2.1.17, 4.2.1.74
   S 3 Hydroxydodecanoyl CoA c <-> H2O_c + 2E Dodecenoyl CoA c  (cytosol)
   Genes: CLO1313_RS11745_CDS_1

2. Acetyl-CoA carboxylase, EC 6.4.1.2
   Acetyl CoA c + ATP_c + CO2_c + H2O_c -> ADP_c + 2 H plus c + Malonyl CoA c + Phosphate_c  (cytosol)
   Genes: CLO1313_RS07700_CDS_1

3. 3-hydroxyacyl-CoA dehydratase (3-hydroxybutanoyl-CoA), EC 4.2.1.17, 4.2.1.55
   Crotonyl CoA c + H2O_c + H plus c <-> 3 Hydroxybutanoyl CoA c  (cytosol)
   Genes: CLO1313_RS11745_CDS_1

4. Beta-ketoacyl-ACP synthase, EC 2.3.1.41, 2.3.1.85, 2.3.1.86, 2.3.1.179
   Acetyl ACP c + H plus c + Malonyl acyl carrierprotein c -> ACP + Acetoacetyl ACP c + CO2_c  (cytosol)
   Genes: CLO1313_RS06525_CDS_1 or CLO1313_RS06505_CDS_1 or CLO1313_RS10640_CDS_1 or CLO1313_RS10650_CDS_1

5. Acetyl-CoA ACP transacylase, EC 2.3.1.38, 2.3.1.85, 2.3.1.86, 2.3.1.180
   ACP + Acetyl CoA c -> Acetyl ACP c + CoA_c  (cytosol)
   Genes: CLO1313_RS06505_CDS_1 or CLO1313_RS10640_CDS_1 or CLO1313_RS10650_CDS_1

6. Malonyl-CoA-ACP transacylase, EC 2.3.1.39, 2.3.1.85, 2.3.1.86
   ACP + Malonyl CoA c -> CoA_c + Malonyl acyl carrierprotein c  (cytosol)
   Genes: CLO1313_RS06510_CDS_1

7. 3 hydroxyacyl CoA dehydratase  3 hydroxyhexadecanoyl CoA, EC 4.2.1.17, 4.2.1.74
   S 3 Hydroxyhexadecanoyl CoA c <-> H2O_c + 2E Hexadecenoyl CoA c  (cytosol)
   Genes: CLO1313_RS11745_CDS_1

8. 3-hydroxyacyl-CoA dehydratase (3-hydroxytetradecanoyl-CoA), EC 4.2.1.17, 4.2.1.74
   S 3 Hydroxytetradecanoyl CoA c <-> H2O_c + 2E Tetradecenoyl CoA c  (cytosol)
   Genes: CLO1313_RS11745_CDS_1

9. 3 hydroxyacyl CoA dehydratase  3 hydroxydecanoyl CoA, EC 4.2.1.17, 4.2.1.74
   S Hydroxydecanoyl CoA c <-> 2E Decenoyl CoA c + H2O_c  (cytosol)
   Genes: CLO1313_RS11745_CDS_1

10. 3-hydroxyacyl-CoA dehydratase (3-hydroxyoctanoyl-CoA), EC 4.2.1.17, 4.2.1.74
   S Hydroxyoctanoyl CoA c <-> H2O_c + 2E Octenoyl CoA c  (cytosol)
   Genes: CLO1313_RS11745_CDS_1

11. 3-hydroxyacyl-CoA dehydratase (3-hydroxyhexanoyl-CoA), EC 4.2.1.17, 4.2.1.74
   S Hydroxyhexanoyl CoA c <-> H2O_c + 2E Hexenoyl CoA c  (cytosol)
   Genes: CLO1313_RS11745_CDS_1